AGORA2 Escherichia coli MA6: O-glycan degradation
Organism: Escherichia coli MA6
5 reactions and 3 genes.

reaction | equation | compartment | EC | gene rule | PMID
GD1b synthase | CMP-N-acetyl-beta-neuraminate(2-) + ganglioside GM1 <=> CMP + GD1b + H+ | cytosol | - | BE28_RS21205 or WP_000347215.1 | -
GD2 synthase | N-Acetyl-D-galactosaminyl-1,4-beta-N-acetylneuraminyl-2,3-alpha-D- galactosyl-1,4-beta-D-glucosylceramide + CMP-N-acetyl-beta-neuraminate(2-) <=> CMP + GD2 + H+ | cytosol | - | BE28_RS21205 or WP_000347215.1 | -
GQ1 synthase | CMP-N-acetyl-beta-neuraminate(2-) + GT1a <=> CMP + GQ1 + H+ | cytosol | - | WP_000347215.1 or BE28_RS21205 | -
GT1b synthase | CMP-N-acetyl-beta-neuraminate(2-) + N-acetylneuraminosyl-D-galactosyl-N-acetyl-D-galactosaminyl-(N-acetylneuraminosyl)-D-galactosyl-D-glucosylceramide dianion <=> CMP + GT1b + H+ | cytosol | - | WP_000347215.1 or BE28_RS21205 | -
Sialidase, Cytosol (Neu2) | GT1b + H2O => N-acetylneuraminate + GD1b | cytosol | - | WP_000871478.1 | -

Genes: BE28_RS21205, WP_000347215.1, WP_000871478.1